menaquinol-11 biosynthesis in an organism or community that the file does not name
Subsystem of GCA_000742135.1 (dienerlab/2026_strain_course), a genome-scale metabolic model of an organism or community that the file does not name. It holds 5 reactions and 2 genes.

1. rxn04674 (rxn04674_c0), EC 2.1.1.163
   S-Adenosyl-L-methionine + Demethylphylloquinone -> H+ + S-Adenosyl-homocysteine + Vitamin K1  (cytosol)
   Genes: KN046818_1_4811

2. 1,4-dihydroxy-2-naphthoate octaprenyltransferase (rxn08333_c0), EC 2.5.1.74
   1-4-Dihydroxy-2-naphthoate + Farnesylfarnesylgeraniol -> PPi + CO2 + 2-Demethylmenaquinol 8  (cytosol)
   Genes: KN046818_1_4717

3. S-adenosylmethione:2-demthylmenaquinole methyltransferase (menaquinone 8) (rxn08130_c0), EC 2.1.1.163
   S-Adenosyl-L-methionine + 2-Demethylmenaquinol 8 -> H+ + S-Adenosyl-homocysteine + Menaquinol 8  (cytosol)
   Genes: KN046818_1_4811

4. 1-4-dihydroxy-2-naphthoate-hexaprenyltransferase (rxn13449_c0), EC 2.5.1.74
   1-4-Dihydroxy-2-naphthoate + all-trans-Hexaprenyl diphosphate -> PPi + CO2 + 2-[(2E,6E,10E,14E,18E)-3,7,11,15,19,23-hexamethyltetracosa-2,6,10,14,18,22-hexaen-1-yl]naphthalene-1,4-diol  (cytosol)
   Genes: KN046818_1_4717

5. RXN-9220 (rxn25456_c0), EC 2.1.1.163
   S-Adenosyl-L-methionine + 2-[(2E,6E,10E,14E,18E)-3,7,11,15,19,23-hexamethyltetracosa-2,6,10,14,18,22-hexaen-1-yl]naphthalene-1,4-diol -> H+ + S-Adenosyl-homocysteine + Menaquinol6  (cytosol)
   Genes: KN046818_1_4811

Genes: KN046818_1_4811, KN046818_1_4717